One subsystem of AGORA2 Intestinibacter nov ERR2221096, a genome-scale metabolic model of Intestinibacter nov ERR2221096, version 2.01: 14 reactions and 18 genes.
Reactions are grouped by the subsystem they have in other AGORA2 strains.

- S-Adenosyl-L-homocysteine + H2O ⇌ Adenosine + L-homocysteine in the cytoplasm. Adenosylhomocysteinase (EC 3.3.1.1), encoded by ERR2221096.contigs.RAST.CDS.1832.
- O-Acetyl-L-homoserine + Reduced thioredoxin + thiosulfate(2-) ⇌ Acetate + H+ + L-homocysteine + Sulfite + Oxidized thioredoxin in the cytoplasm. O-Acetyl-L-homoserine acetate-lyase (EC 2.5.1.49), encoded by ERR2221096.contigs.RAST.CDS.1312.
- O-Acetyl-L-serine + Reduced thioredoxin + thiosulfate(2-) ⇌ Acetate + L-cysteine + H+ + Sulfite + Oxidized thioredoxin in the cytoplasm. cysteine synthase (Thiosulfate) (EC 2.5.1.47), encoded by ERR2221096.contigs.RAST.CDS.2895.
- L-Methionine Sulfoxide + Reduced thioredoxin ⇌ H2O + L-methionine + Oxidized thioredoxin in the cytoplasm. L-methionine-S-oxide reductase, reversible (EC 1.8.4.13, 1.8.4.14), encoded by ERR2221096.contigs.RAST.CDS.1284.
- ATP + H2O + L-methionine → S-Adenosyl-L-methionine + phosphate + Diphosphate in the cytoplasm. Methionine Adenosyltransferase (EC 2.5.1.6), encoded by ERR2221096.contigs.RAST.CDS.2400 or ERR2221096.contigs.RAST.CDS.1371.
- 5-Methyltetrahydrofolate + L-homocysteine ⇌ H+ + L-methionine + 5,6,7,8-Tetrahydrofolate in the cytoplasm. 5-MethyltetrahydrofolateL-homocysteine S-methyltransferase (EC 2.1.1.13), encoded by ERR2221096.contigs.RAST.CDS.1579 or ERR2221096.contigs.RAST.CDS.1857 or ERR2221096.contigs.RAST.CDS.1856 or ERR2221096.contigs.RAST.CDS.1578.
- S-Adenosyl-L-homocysteine + H2O ⇌ Adenine + S-Ribosyl-L-homocysteine in the cytoplasm. S-adenosylhomocysteine nucleosidase reversible (EC 3.2.2.9), encoded by (ERR2221096.contigs.RAST.CDS.461 or ERR2221096.contigs.RAST.CDS.2870) and (ERR2221096.contigs.RAST.CDS.2870 or ERR2221096.contigs.RAST.CDS.461).
- S-Ribosyl-L-homocysteine → 4,5-dihydroxy-2,3-pentanedione + L-homocysteine in the cytoplasm. S-ribosylhomocysteine cleavage enzyme (EC 4.4.1.21), encoded by ERR2221096.contigs.RAST.CDS.1577.
- O-Acetyl-L-homoserine + Hydrogen sulfide → Acetate + H+ + L-homocysteine in the cytoplasm. O-acetylhomoserine (thiol)-lyase (EC 2.5.1.49), encoded by ERR2221096.contigs.RAST.CDS.1312.
- L-homoserine + Succinyl-CoA → CoA + O-Succinyl-L-homoserine in the cytoplasm. homoserine O-succinyltransferase (EC 2.3.1.46), encoded by ERR2221096.contigs.RAST.CDS.114.
- Hydrogen sulfide + O-Succinyl-L-homoserine → H+ + L-homocysteine + Succinate in the cytoplasm. O-succinylhomoserine lyase (H2S), irreversible (EC 4.2.99.9), encoded by ERR2221096.contigs.RAST.CDS.1312.
- Acetyl-CoA + L-serine → O-Acetyl-L-serine + CoA in the cytoplasm. Serine acetyltransferase (EC 2.3.1.30), encoded by ERR2221096.contigs.RAST.CDS.2894.
- O-Acetyl-L-serine + Hydrogen sulfide → Acetate + L-cysteine + H+ in the cytoplasm. cysteine synthase (EC 2.5.1.47), encoded by ERR2221096.contigs.RAST.CDS.2895.
- L-serine → Ammonium + Pyruvate in the cytoplasm. L-Serine Ammonia-Lyase Ec:4.3.1.17, encoded by (ERR2221096.contigs.RAST.CDS.2737 or ERR2221096.contigs.RAST.CDS.3070) and (ERR2221096.contigs.RAST.CDS.2737 or ERR2221096.contigs.RAST.CDS.3069).

Genes: ERR2221096.contigs.RAST.CDS.1832, ERR2221096.contigs.RAST.CDS.461, ERR2221096.contigs.RAST.CDS.2870, ERR2221096.contigs.RAST.CDS.1312, ERR2221096.contigs.RAST.CDS.2895, ERR2221096.contigs.RAST.CDS.114, ERR2221096.contigs.RAST.CDS.2400, ERR2221096.contigs.RAST.CDS.1371, ERR2221096.contigs.RAST.CDS.1284, ERR2221096.contigs.RAST.CDS.1579, ERR2221096.contigs.RAST.CDS.1857, ERR2221096.contigs.RAST.CDS.1856, ERR2221096.contigs.RAST.CDS.1578, ERR2221096.contigs.RAST.CDS.1577, ERR2221096.contigs.RAST.CDS.2894, ERR2221096.contigs.RAST.CDS.2737, ERR2221096.contigs.RAST.CDS.3070, ERR2221096.contigs.RAST.CDS.3069

Subsystem: Methionine and cysteine metabolism